A KEGG organism pathway
Organism: Hymenobacter sp. DG25A (Prokaryotes > Bacteria > Bacteroidota > Hymenobacter)
The steps and any description are KEGG's general ones. This genome's genes are matched to them by orthology.

## Interactions and regulation (reference wiring, genes placed by orthology)
  Lipoprotein is linked to the complex of AM218_08895 [lolD] + AM218_04435 [lolC_E_F]/AM218_14475 [lolC_E_F] (relation type not given).
  Lipopolysaccharide is linked to the complex of AM218_14020 [lptB] + AM218_10720 [lptG] + AM218_06435 [lptF] (relation type not given).
  Heme is linked to the complex of AM218_11955 [ccmB] + AM218_11950 [ccmC] (relation type not given).
  Phospholipid is linked to the complex of AM218_04690 [mlaF]/AM218_08040 [mlaF] + AM218_03720 [mlaE]/AM218_04685 [mlaE]/AM218_08035 [mlaE] + AM218_04695 [mlaD] (relation type not given).

## Genes
  AM218_04695: hypothetical protein [K02067]
  AM218_03720: ABC transporter permease [K02066]
  AM218_04685: ABC transporter permease [K02066]
  AM218_08035: ABC transporter permease [K02066]
  AM218_04690: organic solvent ABC transporter ATP-binding protein [K02065]
  AM218_08040: phosphonate ABC transporter ATP-binding protein [K02065]
  AM218_04435: ABC transporter permease [K09808]
  AM218_14475: hypothetical protein [K09808]
  AM218_08895: lipoprotein ABC transporter ATP-binding protein [K09810; EC 7.6.2.-]
  AM218_11950: ABC transporter permease [K02195]
  AM218_11955: ABC transporter permease [K02194]
  AM218_06435: permease [K07091]
  AM218_10720: permease [K11720]
  AM218_14020: ABC transporter [K06861; EC 7.5.2.5]
  AM218_02750: cell division protein [K09811]
  AM218_07915: phosphonate ABC transporter ATP-binding protein [K09812]
  AM218_12115: antibiotic ABC transporter ATP-binding protein [K11085; EC 7.5.2.6]
  AM218_13820: ABC transporter [K18889]
  AM218_13850: antibiotic ABC transporter ATP-binding protein [K18890]

Name of this pathway: ABC transporters - Hymenobacter sp. DG25A
KEGG pathway hye02010
Class: Environmental Information Processing > Membrane transport
